SRR9219860.asm1 (Gibbons-Lab/2021_microbiome_course_data): Alternate Carbon and Nitrogen source, D Amino acids Metabolism
Organism: an organism or community that the file does not name
9 reactions and 2 genes.
The model file names no subsystems; reactions are grouped by the subsystem or pathway that their identifiers have in BiGG, VMH, KEGG or MetaCyc, so a group may be only a fragment of its pathway.

reaction | equation | compartment | EC | gene rule | PMID
D Amino acid dehydrogenase  val D | Flavin adenine dinucleotide oxidized + H2O + D Valine + 2 H+ => 3-Methyl-2-oxobutanoate + Flavin adenine dinucleotide reduced + Ammonium | cytosol | - | k141_360_18 | -
D Amino acid dehydrogenase  arg D | D-Arginine + Flavin adenine dinucleotide oxidized + H2O => 2-Oxoarginine + Flavin adenine dinucleotide reduced + Ammonium | cytosol | - | k141_360_18 | -
D Amino acid dehydrogenase  orn D | Flavin adenine dinucleotide oxidized + H2O + D-Ornithine => 5-Amino-2-oxopentanoate + Flavin adenine dinucleotide reduced + Ammonium | cytosol | - | k141_360_18 | -
D Amino acid dehydrogenase  pro D | Flavin adenine dinucleotide oxidized + D-Proline => 1-Pyrroline-2-carboxylate + Flavin adenine dinucleotide reduced | cytosol | - | k141_360_18 | -
Delta1 piperideine 2 carboxylate reductase | 1-Pyrroline-2-carboxylate + 2 H+ + Nicotinamide adenine dinucleotide phosphate - reduced => Nicotinamide adenine dinucleotide phosphate + L-Proline | cytosol | - | - | -
D Amino acid dehydrogenase  ser D | Flavin adenine dinucleotide oxidized + H2O + D-Serine => Flavin adenine dinucleotide reduced + Hydroxypyruvate + Ammonium | cytosol | - | k141_360_18 | -
Cysteine racemase | L-Cysteine <=> D-Cysteine | cytosol | - | k141_1674_2 | -
Methionine racemase | L-Methionine <=> D-Methionine | cytosol | - | k141_1674_2 | -
D Amino acid dehydrogenase  D met | Flavin adenine dinucleotide oxidized + H2O + D-Methionine => 2-keto-4-methylthiobutyrate + Flavin adenine dinucleotide reduced + Ammonium | cytosol | - | k141_360_18 | -